A KEGG organism pathway
Organism: Acinetobacter defluvii (Prokaryotes > Bacteria > other Gammaproteobacteria > Acinetobacter)
Genes are placed on KEGG's reference pathway by orthology. The organism may not use every step.

Reaction sequence 1
(1) ADP => dADP. dADP + Thioredoxin disulfide + H2O <=> Thioredoxin + ADP (R02017, EC 1.17.4.1). Catalysed by ribonucleoside-diphosphate reductase alpha chain: DJ533_06265; ribonucleoside-diphosphate reductase beta chain: DJ533_06255.
(2) dADP <=> dATP. ATP + dADP <=> ADP + dATP (R01137, EC 2.7.4.6). Catalysed by nucleoside-diphosphate kinase: DJ533_15590.
(3) New starting compound: GDP => dGDP. dGDP + Thioredoxin disulfide + H2O <=> GDP + Thioredoxin (R02019, EC 1.17.4.1). Catalysed by ribonucleoside-diphosphate reductase alpha chain: DJ533_06265; ribonucleoside-diphosphate reductase beta chain: DJ533_06255.
(4) dGDP <=> dGTP. ATP + dGDP <=> ADP + dGTP (R01857, EC 2.7.4.6). Catalysed by nucleoside-diphosphate kinase: DJ533_15590.
(5) New starting compound: CDP => dCDP. dCDP + Thioredoxin disulfide + H2O <=> Thioredoxin + CDP (R02024, EC 1.17.4.1). Catalysed by ribonucleoside-diphosphate reductase alpha chain: DJ533_06265; ribonucleoside-diphosphate reductase beta chain: DJ533_06255.
(6) dCDP <=> dCTP. ATP + dCDP <=> ADP + dCTP (R02326, EC 2.7.4.6). Catalysed by nucleoside-diphosphate kinase: DJ533_15590.
(7) New starting compound: UDP <=> dUDP. dUDP + Thioredoxin disulfide + H2O <=> Thioredoxin + UDP (R02018, EC 1.17.4.1). Catalysed by ribonucleoside-diphosphate reductase alpha chain: DJ533_06265; ribonucleoside-diphosphate reductase beta chain: DJ533_06255.
(8) dUDP <=> dUTP. ATP + dUDP <=> ADP + dUTP (R02331, EC 2.7.4.6). Catalysed by nucleoside-diphosphate kinase: DJ533_15590.

Reaction sequence 2
(1) UDP <=> dUDP. Reaction R02018 (DJ533_06265, DJ533_06255), as in step 7 of reaction sequence 1.
(2) dUDP <=> dUTP. Reaction R02331 (DJ533_15590), as in step 8 of reaction sequence 1.
(3) dUTP => dUMP. dUTP + H2O <=> dUMP + Diphosphate (R02100, EC 3.6.1.23). Catalysed by dUTP diphosphatase: DJ533_15230.
(4) dUMP => dTMP. dUMP + 5,10-Methylenetetrahydrofolate <=> Dihydrofolate + dTMP (R02101, EC 2.1.1.45). Catalysed by thymidylate synthase: thyA (DJ533_16525).
(5) dTMP => dTDP. ATP + dTMP <=> ADP + dTDP (R02094, EC 2.7.4.9). Catalysed by dTMP kinase: DJ533_13680.
(6) dTDP <=> dTTP. ATP + dTDP <=> ADP + dTTP (R02093, EC 2.7.4.6). Catalysed by nucleoside-diphosphate kinase: DJ533_15590.

Reaction sequence 3
(1) IMP => Xanthosine 5'-phosphate. IMP + NAD+ + H2O <=> Xanthosine 5'-phosphate + NADH + H+ (R01130, EC 1.1.1.205). Catalysed by IMP dehydrogenase: guaB (DJ533_03080).
(2) Xanthosine 5'-phosphate => GMP. ATP + Xanthosine 5'-phosphate + Ammonia <=> AMP + Diphosphate + GMP (R01230, EC 6.3.5.2). Catalysed by GMP synthase (glutamine-hydrolysing): guaA (DJ533_02980), DJ533_10060. Alternatively: ATP + Xanthosine 5'-phosphate + L-Glutamine + H2O <=> AMP + Diphosphate + GMP + L-Glutamate (R01231, EC 6.3.5.2). Catalysed by GMP synthase (glutamine-hydrolysing): guaA, DJ533_10060.
(3) GMP <=> GDP. ATP + GMP <=> ADP + GDP (R00332, EC 2.7.4.8). Catalysed by guanylate kinase: DJ533_17310.
(4) GDP <=> GTP. ATP + GDP <=> ADP + GTP (R00330, EC 2.7.4.6). Catalysed by nucleoside-diphosphate kinase: DJ533_15590.

Reaction sequence 4
(1) UMP <=> UDP. ATP + UMP <=> ADP + UDP (R00158, EC 2.7.4.22). Catalysed by uridylate kinase: pyrH (DJ533_08490).
(2) UDP <=> UTP. ATP + UDP <=> ADP + UTP (R00156, EC 2.7.4.6). Catalysed by nucleoside-diphosphate kinase: DJ533_15590.
(3) UTP => CTP. ATP + UTP + Ammonia <=> ADP + Orthophosphate + CTP (R00571, EC 6.3.4.2). Catalysed by CTP synthase: DJ533_10305. Alternatively: ATP + UTP + L-Glutamine + H2O <=> ADP + Orthophosphate + CTP + L-Glutamate (R00573, EC 6.3.4.2). Catalysed by CTP synthase: DJ533_10305.
(4) CTP <=> CDP. ATP + CDP <=> ADP + CTP (R00570, EC 2.7.4.6). Catalysed by nucleoside-diphosphate kinase: DJ533_15590.

Reaction sequence 5
(1) IMP => N6-(1,2-Dicarboxyethyl)-AMP. GTP + IMP + L-Aspartate <=> GDP + Orthophosphate + N6-(1,2-Dicarboxyethyl)-AMP (R01135, EC 6.3.4.4). Catalysed by adenylosuccinate synthase: DJ533_07655.
(2) N6-(1,2-Dicarboxyethyl)-AMP => AMP. N6-(1,2-Dicarboxyethyl)-AMP <=> Fumarate + AMP (R01083, EC 4.3.2.2). Catalysed by adenylosuccinate lyase: purB (DJ533_06970).
(3) AMP <=> ADP. ATP + AMP <=> 2 ADP (R00127, EC 2.7.4.3). Catalysed by adenylate kinase: DJ533_14615.
(4) ADP <=> ATP. ATP + NDP <=> ADP + Nucleoside triphosphate (R00331, EC 2.7.4.6). Catalysed by nucleoside-diphosphate kinase: DJ533_15590.

Reaction sequence 6 (genes listed for only part of it)
(1) AMP => IMP. Reaction R00181. No gene is listed for this step.
(2) IMP => Inosine. IMP + H2O <=> Inosine + Orthophosphate (R01126, EC 3.1.3.5, 3.1.3.-). Catalysed by 5'-nucleotidase: DJ533_13550; 5'/3'-nucleotidase: surE (DJ533_06935); 5'-nucleotidase / UDP-sugar diphosphatase: DJ533_02580; GMP/IMP 5'-nucleotidase: DJ533_11695.
(3) From the substrate of step 1: AMP => Adenosine. AMP + H2O <=> Adenosine + Orthophosphate (R00183, EC 3.1.3.5). Catalysed by 5'-nucleotidase: DJ533_13550; 5'/3'-nucleotidase: surE; 5'-nucleotidase / UDP-sugar diphosphatase: DJ533_02580.
(4) Adenosine => Inosine. Adenosine + H2O <=> Inosine + Ammonia (R01560, EC 3.5.4.4). Catalysed by purine-nucleoside/S-methyl-5'-thioadenosine phosphorylase / adenosine deaminase: pgeF (DJ533_06625).
(5) Inosine <=> Hypoxanthine. Inosine + Orthophosphate <=> Hypoxanthine + alpha-D-Ribose 1-phosphate (R01863, EC 2.4.2.1). Catalysed by purine-nucleoside/S-methyl-5'-thioadenosine phosphorylase / adenosine deaminase: pgeF; purine/pyrimidine-nucleoside phosphorylase: DJ533_17455.
(6) Hypoxanthine => Xanthine. Reaction R01768 or R01769. No gene is listed for this step.
(7) Xanthine => Urate. Reaction R02103 or R02107. No gene is listed for this step.

Reaction sequence 7 (genes listed for only part of it)
(1) GMP => Guanosine. GMP + H2O <=> Guanosine + Orthophosphate (R01227, EC 3.1.3.5, 3.1.3.-). Catalysed by 5'-nucleotidase: DJ533_13550; 5'/3'-nucleotidase: surE; 5'-nucleotidase / UDP-sugar diphosphatase: DJ533_02580; GMP/IMP 5'-nucleotidase: DJ533_11695.
(2) Guanosine <=> Guanine. Guanosine + Orthophosphate <=> Guanine + alpha-D-Ribose 1-phosphate (R02147, EC 2.4.2.1). Catalysed by purine-nucleoside/S-methyl-5'-thioadenosine phosphorylase / adenosine deaminase: pgeF; purine/pyrimidine-nucleoside phosphorylase: DJ533_17455.
(3) Guanine => Xanthine. Guanine + H2O <=> Xanthine + Ammonia (R01676, EC 3.5.4.3). Catalysed by guanine deaminase: guaD (DJ533_18535).
(4) Xanthine => Urate. Reaction R02103 or R02107. No gene is listed for this step.

Further reactions
  Adenine <=> AMP. AMP + Diphosphate <=> Adenine + 5-Phospho-alpha-D-ribose 1-diphosphate (R00190, EC 2.4.2.7). Catalysed by adenine phosphoribosyltransferase: DJ533_13625.
  Adenine => Hypoxanthine. Adenine + H2O <=> Hypoxanthine + Ammonia (R01244, EC 3.5.4.2). Catalysed by adenine deaminase: DJ533_07945.
  Hypoxanthine => IMP. IMP + Diphosphate <=> Hypoxanthine + 5-Phospho-alpha-D-ribose 1-diphosphate (R01132, EC 2.4.2.8). Catalysed by hypoxanthine phosphoribosyltransferase: hpt (DJ533_18540).
  dGTP => Deoxyguanosine. dGTP + H2O <=> Deoxyguanosine + Triphosphate (R01856, EC 3.1.5.1). Catalysed by dGTPase: DJ533_07040.
  dGMP => Deoxyguanosine. dGMP + H2O <=> Deoxyguanosine + Orthophosphate (R01968, EC 3.1.3.5). Catalysed by 5'-nucleotidase: DJ533_13550; 5'/3'-nucleotidase: surE; 5'-nucleotidase / UDP-sugar diphosphatase: DJ533_02580.
  Guanine => GMP. GMP + Diphosphate <=> Guanine + 5-Phospho-alpha-D-ribose 1-diphosphate (R01229, EC 2.4.2.22, 2.4.2.8). Catalysed by hypoxanthine phosphoribosyltransferase: hpt; xanthine phosphoribosyltransferase: DJ533_05200.
  dGMP <=> dGDP. ATP + dGMP <=> ADP + dGDP (R02090, EC 2.7.4.8). Catalysed by guanylate kinase: DJ533_17310.
  Uracil => UMP. UMP + Diphosphate <=> Uracil + 5-Phospho-alpha-D-ribose 1-diphosphate (R00966, EC 2.4.2.9). Catalysed by uracil phosphoribosyltransferase: upp (DJ533_06350).
  UMP => Uridine. UMP + H2O <=> Uridine + Orthophosphate (R00963, EC 3.1.3.5). Catalysed by 5'-nucleotidase: DJ533_13550; 5'/3'-nucleotidase: surE; 5'-nucleotidase / UDP-sugar diphosphatase: DJ533_02580.
  Uridine <=> Uracil. Uridine + Orthophosphate <=> Uracil + alpha-D-Ribose 1-phosphate (R01876, EC 2.4.2.2). Catalysed by purine/pyrimidine-nucleoside phosphorylase: DJ533_17455.
  CMP => Cytidine. CMP + H2O <=> Cytidine + Orthophosphate (R00511, EC 3.1.3.5). Catalysed by 5'-nucleotidase: DJ533_13550; 5'/3'-nucleotidase: surE; 5'-nucleotidase / UDP-sugar diphosphatase: DJ533_02580.
  CMP <=> CDP. ATP + CMP <=> ADP + CDP (R00512, EC 2.7.4.25). Catalysed by CMP/dCMP kinase: DJ533_11460.
  Cytidine <=> Cytosine. Cytidine + Orthophosphate <=> Cytosine + alpha-D-Ribose 1-phosphate (R02296, EC 2.4.2.2). Catalysed by purine/pyrimidine-nucleoside phosphorylase: DJ533_17455.
  dUMP => dUDP. ATP + dUMP <=> ADP + dUDP (R02098, EC 2.7.4.9). Catalysed by dTMP kinase: DJ533_13680.
  dUMP => Deoxyuridine. dUMP + H2O <=> Deoxyuridine + Orthophosphate (R02102, EC 3.1.3.5). Catalysed by 5'-nucleotidase: DJ533_13550; 5'/3'-nucleotidase: surE; 5'-nucleotidase / UDP-sugar diphosphatase: DJ533_02580.
  dCMP => Deoxycytidine. dCMP + H2O <=> Deoxycytidine + Orthophosphate (R01664, EC 3.1.3.5). Catalysed by 5'-nucleotidase: DJ533_13550; 5'/3'-nucleotidase: surE; 5'-nucleotidase / UDP-sugar diphosphatase: DJ533_02580.
  dCMP <=> dCDP. ATP + dCMP <=> ADP + dCDP (R01665, EC 2.7.4.25). Catalysed by CMP/dCMP kinase: DJ533_11460.
  dCTP => dUTP. dCTP + H2O <=> dUTP + Ammonia (R02325, EC 3.5.4.13). Catalysed by dCTP deaminase: DJ533_06480.
  dTMP => Thymidine. dTMP + H2O <=> Thymidine + Orthophosphate (R01569, EC 3.1.3.5). Catalysed by 5'-nucleotidase: DJ533_13550; 5'/3'-nucleotidase: surE; 5'-nucleotidase / UDP-sugar diphosphatase: DJ533_02580.
  Thymidine <=> Thymine. Thymidine + Orthophosphate <=> Thymine + 2-Deoxy-D-ribose 1-phosphate (R01570, EC 2.4.2.2). Catalysed by purine/pyrimidine-nucleoside phosphorylase: DJ533_17455.
  dTTP => dTMP. dTTP + H2O <=> dTMP + Diphosphate (R11323, EC 3.6.1.9, 3.6.1.-). Catalysed by nucleoside triphosphate diphosphatase: mazG (DJ533_15780); nucleoside triphosphate pyrophosphatase: DJ533_13210.
  Adenosine <=> Adenine. Adenosine + Orthophosphate <=> Adenine + alpha-D-Ribose 1-phosphate (R01561, EC 2.4.2.1). Catalysed by purine-nucleoside/S-methyl-5'-thioadenosine phosphorylase / adenosine deaminase: pgeF; purine/pyrimidine-nucleoside phosphorylase: DJ533_17455.
  Xanthine => Xanthosine 5'-phosphate. Xanthosine 5'-phosphate + Diphosphate <=> Xanthine + 5-Phospho-alpha-D-ribose 1-diphosphate (R02142, EC 2.4.2.22, 2.4.2.8). Catalysed by hypoxanthine phosphoribosyltransferase: hpt; xanthine phosphoribosyltransferase: DJ533_05200.
  Xanthosine 5'-phosphate => Xanthosine. Xanthosine 5'-phosphate + H2O <=> Xanthosine + Orthophosphate (R02719, EC 3.1.3.5). Catalysed by 5'-nucleotidase: DJ533_13550; 5'/3'-nucleotidase: surE; 5'-nucleotidase / UDP-sugar diphosphatase: DJ533_02580.
  Xanthosine <=> Xanthine. Xanthosine + Orthophosphate <=> Xanthine + alpha-D-Ribose 1-phosphate (R02297, EC 2.4.2.1). Catalysed by purine/pyrimidine-nucleoside phosphorylase: DJ533_17455.
  ATP => AMP. ATP + H2O <=> AMP + Diphosphate (R00087, EC 3.6.1.9). Catalysed by nucleoside triphosphate diphosphatase: mazG.
  GTP => GMP. GTP + H2O <=> GMP + Diphosphate (R00426, EC 3.6.1.9). Catalysed by nucleoside triphosphate diphosphatase: mazG.
  UTP => UMP. UTP + H2O <=> UMP + Diphosphate (R00662, EC 3.6.1.9, 3.6.1.-). Catalysed by nucleoside triphosphate diphosphatase: mazG; nucleoside triphosphate pyrophosphatase: DJ533_13210.
  CTP => CMP. CTP + H2O <=> CMP + Diphosphate (R00515, EC 3.6.1.9, 3.6.1.-). Catalysed by nucleoside triphosphate diphosphatase: mazG; nucleoside triphosphate pyrophosphatase: DJ533_13210.
  XTP => Xanthosine 5'-phosphate. XTP + H2O <=> Xanthosine 5'-phosphate + Diphosphate (R02720, EC 3.6.1.66). Catalysed by XTP/dITP diphosphohydrolase: rdgB (DJ533_16465).
  dIDP <=> dITP. ATP + dIDP <=> ADP + dITP (R03530, EC 2.7.4.6). Catalysed by nucleoside-diphosphate kinase: DJ533_15590.
  dITP => 2'-Deoxyinosine 5'-phosphate. dITP + H2O <=> 2'-Deoxyinosine 5'-phosphate + Diphosphate (R03531, EC 3.6.1.66). Catalysed by XTP/dITP diphosphohydrolase: rdgB.
  2'-Deoxyinosine 5'-phosphate => Deoxyinosine. 2'-Deoxyinosine 5'-phosphate + H2O <=> Deoxyinosine + Orthophosphate (R12958, EC 3.1.3.5). Catalysed by 5'-nucleotidase: DJ533_13550; 5'/3'-nucleotidase: surE; 5'-nucleotidase / UDP-sugar diphosphatase: DJ533_02580.
  IDP <=> ITP. ATP + IDP <=> ADP + ITP (R00722, EC 2.7.4.6). Catalysed by nucleoside-diphosphate kinase: DJ533_15590.
  dAMP <=> dADP. ATP + dAMP <=> ADP + dADP (R01547, EC 2.7.4.3). Catalysed by adenylate kinase: DJ533_14615.
  dAMP => Deoxyadenosine. dAMP + H2O <=> Deoxyadenosine + Orthophosphate (R02088, EC 3.1.3.5). Catalysed by 5'-nucleotidase: DJ533_13550; 5'/3'-nucleotidase: surE; 5'-nucleotidase / UDP-sugar diphosphatase: DJ533_02580.

The pathway described above: Nucleotide metabolism - Acinetobacter defluvii
KEGG pathway adv01232
Class: Pathway map

Modules complete in this genome
  Adenine ribonucleotide biosynthesis, IMP => ADP,ATP (M00049)
  Guanine ribonucleotide biosynthesis, IMP => GDP,GTP (M00050)
  Pyrimidine ribonucleotide biosynthesis, UMP => UDP/UTP,CDP/CTP (M00052)
  Deoxyribonucleotide biosynthesis, ADP/GDP/CDP/UDP => dATP/dGTP/dCTP/dUTP (M00053)
  Pyrimidine deoxyribonucleotide biosynthesis, UDP => dTTP (M00938)
